Pathway: Metabolic pathways - Desulfoglaeba alkanexedens (part 3 of 6)
KEGG pathway dax01100
Organism: Desulfoglaeba alkanexedens (Prokaryotes > Bacteria > Thermodesulfobacteriota > Desulfoglaeba)
Derived from the reference map by orthology, which does not show that the pathway is active here.

## Cobalamin biosynthesis, anaerobic, uroporphyrinogen III => sirohydrochlorin => cobyrinate a,c-diamide (module M00924, partly present)
3. Sirohydrochlorin <=> Cobalt-sirohydrochlorin. Sirohydrochlorin + Cobalt ion <=> Cobalt-sirohydrochlorin + 2 H+ (R05807, EC 4.99.1.3). Catalysed by sirohydrochlorin cobaltochelatase: FDQ92_01445.
4. Cobalt-sirohydrochlorin <=> Cobalt-factor III. Cobalt-sirohydrochlorin + S-Adenosyl-L-methionine <=> Cobalt-factor III + S-Adenosyl-L-homocysteine (R05808, EC 2.1.1.151). Catalysed by precorrin-2/cobalt-factor-2 C20-methyltransferase: cobI (FDQ92_03425).
5. Cobalt-factor III <=> Cobalt-precorrin 4. S-Adenosyl-L-methionine + Cobalt-factor III + Reduced acceptor <=> S-Adenosyl-L-homocysteine + Cobalt-precorrin 4 + Acceptor (R11580, EC 2.1.1.272). Catalysed by precorrin-3B C17-methyltransferase / cobalt-factor III methyltransferase: FDQ92_11370.
6. Cobalt-precorrin 4 <=> Cobalt-precorrin 5A. Cobalt-precorrin 4 + S-Adenosyl-L-methionine <=> Cobalt-precorrin 5A + S-Adenosyl-L-homocysteine (R05810, EC 2.1.1.271). Catalysed by precorrin-4/cobalt-precorrin-4 C11-methyltransferase: FDQ92_10645, cobM (FDQ92_11360).
7. Cobalt-precorrin 5A <=> Cobalt-precorrin 5B. Cobalt-precorrin 5A + H2O <=> Cobalt-precorrin 5B + Acetaldehyde (R07772, EC 3.7.1.12). Catalysed by cobalt-precorrin 5A hydrolase: FDQ92_11365.
8. Cobalt-precorrin 5B <=> Cobalt-precorrin 6. Cobalt-precorrin 5B + S-Adenosyl-L-methionine <=> Cobalt-precorrin 6 + S-Adenosyl-L-homocysteine (R07773, EC 2.1.1.195). Catalysed by cobalt-precorrin-5B (C1)-methyltransferase: FDQ92_11350.
9. Cobalt-precorrin 6 <=> Cobalt-dihydro-precorrin 6. Reaction R05812. No gene is listed for this step.
10. Cobalt-dihydro-precorrin 6 <=> Cobalt-precorrin 7. Cobalt-dihydro-precorrin 6 + S-Adenosyl-L-methionine <=> Cobalt-precorrin 7 + S-Adenosyl-L-homocysteine + CO2 (R07774, EC 2.1.1.196). Catalysed by precorrin-6B C5,15-methyltransferase / cobalt-precorrin-6B C5,C15-methyltransferase: cbiE (FDQ92_11355).
11. Cobalt-precorrin 7 <=> Cobalt-precorrin 8. Cobalt-precorrin 7 + S-Adenosyl-L-methionine <=> Cobalt-precorrin 8 + S-Adenosyl-L-homocysteine (R07775, EC 2.1.1.289). Catalysed by precorrin-6B C5,15-methyltransferase / cobalt-precorrin-6B C5,C15-methyltransferase: cbiE.
12. Cobalt-precorrin 8 <=> Cobyrinate (R05814, EC 5.4.99.60). Catalysed by precorrin-8X/cobalt-precorrin-8 methylmutase: FDQ92_03420.
13. Cobyrinate <=> Cob(II)yrinate a,c diamide. Cobyrinate + 2 L-Glutamine + 2 ATP + 2 H2O <=> Cob(II)yrinate a,c diamide + 2 L-Glutamate + 2 ADP + 2 Orthophosphate (R05815, EC 6.3.5.11). Catalysed by cobyrinic acid a,c-diamide synthase: FDQ92_05045, FDQ92_06550.

## De novo purine biosynthesis, PRPP + glutamine => IMP (module M00048, partly present)
1. 5-Phospho-alpha-D-ribose 1-diphosphate + L-Glutamine <=> 5-Phosphoribosylamine. 5-Phosphoribosylamine + Diphosphate + L-Glutamate <=> L-Glutamine + 5-Phospho-alpha-D-ribose 1-diphosphate + H2O (R01072, EC 2.4.2.14). Catalysed by amidophosphoribosyltransferase: FDQ92_04100.
2. 5-Phosphoribosylamine <=> 5'-Phosphoribosylglycinamide. ATP + 5-Phosphoribosylamine + Glycine <=> ADP + Orthophosphate + 5'-Phosphoribosylglycinamide (R04144, EC 6.3.4.13). Catalysed by phosphoribosylamine---glycine ligase: purD (FDQ92_07560).
3. 5'-Phosphoribosylglycinamide <=> 5'-Phosphoribosyl-N-formylglycinamide. 10-Formyltetrahydrofolate + 5'-Phosphoribosylglycinamide <=> Tetrahydrofolate + 5'-Phosphoribosyl-N-formylglycinamide (R04325, EC 2.1.2.2). Catalysed by phosphoribosylglycinamide formyltransferase 1: purN (FDQ92_14470).
4. 5'-Phosphoribosyl-N-formylglycinamide <=> 2-(Formamido)-N1-(5'-phosphoribosyl)acetamidine. ATP + 5'-Phosphoribosyl-N-formylglycinamide + L-Glutamine + H2O <=> ADP + Orthophosphate + 2-(Formamido)-N1-(5'-phosphoribosyl)acetamidine + L-Glutamate (R04463, EC 6.3.5.3). Catalysed by phosphoribosylformylglycinamidine synthase subunit PurQ / glutaminase: FDQ92_14465; phosphoribosylformylglycinamidine synthase subunit PurSL: FDQ92_14460.
5. 2-(Formamido)-N1-(5'-phosphoribosyl)acetamidine <=> Aminoimidazole ribotide. ATP + 2-(Formamido)-N1-(5'-phosphoribosyl)acetamidine <=> ADP + Orthophosphate + Aminoimidazole ribotide (R04208, EC 6.3.3.1). Catalysed by phosphoribosylformylglycinamidine cyclo-ligase: FDQ92_10740.
6. Aminoimidazole ribotide <=> 5-Carboxyamino-1-(5-phospho-D-ribosyl)imidazole. Reaction R07404. No gene is listed for this step.
7. 5-Carboxyamino-1-(5-phospho-D-ribosyl)imidazole <=> 1-(5-Phospho-D-ribosyl)-5-amino-4-imidazolecarboxylate (R07405, EC 5.4.99.18). Catalysed by 5-(carboxyamino)imidazole ribonucleotide mutase: purE (FDQ92_07565).
8. 1-(5-Phospho-D-ribosyl)-5-amino-4-imidazolecarboxylate <=> 1-(5'-Phosphoribosyl)-5-amino-4-(N-succinocarboxamide)-imidazole. ATP + 1-(5-Phospho-D-ribosyl)-5-amino-4-imidazolecarboxylate + L-Aspartate <=> ADP + Orthophosphate + 1-(5'-Phosphoribosyl)-5-amino-4-(N-succinocarboxamide)-imidazole (R04591, EC 6.3.2.6). Catalysed by phosphoribosylaminoimidazole-succinocarboxamide synthase: FDQ92_10035.
9. 1-(5'-Phosphoribosyl)-5-amino-4-(N-succinocarboxamide)-imidazole <=> 1-(5'-Phosphoribosyl)-5-amino-4-imidazolecarboxamide. 1-(5'-Phosphoribosyl)-5-amino-4-(N-succinocarboxamide)-imidazole <=> Fumarate + 1-(5'-Phosphoribosyl)-5-amino-4-imidazolecarboxamide (R04559, EC 4.3.2.2). Catalysed by adenylosuccinate lyase: FDQ92_09610.
10. 1-(5'-Phosphoribosyl)-5-amino-4-imidazolecarboxamide <=> 1-(5'-Phosphoribosyl)-5-formamido-4-imidazolecarboxamide. 10-Formyltetrahydrofolate + 1-(5'-Phosphoribosyl)-5-amino-4-imidazolecarboxamide <=> Tetrahydrofolate + 1-(5'-Phosphoribosyl)-5-formamido-4-imidazolecarboxamide (R04560, EC 2.1.2.3). Catalysed by phosphoribosylaminoimidazolecarboxamide formyltransferase / IMP cyclohydrolase: FDQ92_08500.
11. 1-(5'-Phosphoribosyl)-5-formamido-4-imidazolecarboxamide <=> IMP. IMP + H2O <=> 1-(5'-Phosphoribosyl)-5-formamido-4-imidazolecarboxamide (R01127, EC 3.5.4.10). Catalysed by phosphoribosylaminoimidazolecarboxamide formyltransferase / IMP cyclohydrolase: FDQ92_08500.

## Tetrahydrofolate biosynthesis, GTP => THF (module M00126, partly present)
1. GTP <=> Formamidopyrimidine nucleoside triphosphate. Reaction R00428 (FDQ92_04820), as in step 1 of module M00988.
2. Formamidopyrimidine nucleoside triphosphate <=> 2,5-Diaminopyrimidine nucleoside triphosphate. Reaction R05046 (FDQ92_04820), as in step 2 of module M00988.
3. 2,5-Diaminopyrimidine nucleoside triphosphate <=> 2,5-Diamino-6-(5'-triphosphoryl-3',4'-trihydroxy-2'-oxopentyl)-amino-4-oxopyrimidine. Reaction R05048 (FDQ92_04820), as in step 3 of module M00988.
4. 2,5-Diamino-6-(5'-triphosphoryl-3',4'-trihydroxy-2'-oxopentyl)-amino-4-oxopyrimidine <=> 7,8-Dihydroneopterin 3'-triphosphate. Reaction R04639 (FDQ92_04820), as in step 4 of module M00988.
5. 7,8-Dihydroneopterin 3'-triphosphate <=> Dihydroneopterin phosphate. Reaction R04638. No gene is listed for this step.
6. Dihydroneopterin phosphate <=> 7,8-Dihydroneopterin. Reaction R04621. No gene is listed for this step.
  Alternative to steps 5-6: 7,8-Dihydroneopterin 3'-triphosphate <=> 7,8-Dihydroneopterin. 7,8-Dihydroneopterin 3'-triphosphate + 3 H2O <=> 7,8-Dihydroneopterin + 3 Orthophosphate (R04620, EC 3.1.3.1). Catalysed by alkaline phosphatase: FDQ92_13955.
7. 7,8-Dihydroneopterin <=> 6-(Hydroxymethyl)-7,8-dihydropterin. Reaction R03504. No gene is listed for this step.
8. 6-(Hydroxymethyl)-7,8-dihydropterin <=> 6-Hydroxymethyl-7,8-dihydropterin diphosphate. ATP + 6-(Hydroxymethyl)-7,8-dihydropterin <=> AMP + 6-Hydroxymethyl-7,8-dihydropterin diphosphate (R03503, EC 2.7.6.3). Catalysed by 2-amino-4-hydroxy-6-hydroxymethyldihydropteridine diphosphokinase: folK (FDQ92_00970).
9. From the product of step 7: 6-(Hydroxymethyl)-7,8-dihydropterin <=> Dihydropteroate. 6-(Hydroxymethyl)-7,8-dihydropterin + 4-Aminobenzoate <=> Dihydropteroate + H2O (R03066, EC 2.5.1.15). Catalysed by dihydropteroate synthase: folP (FDQ92_12160).
10. From the product of step 8: 6-Hydroxymethyl-7,8-dihydropterin diphosphate <=> Dihydropteroate. 6-Hydroxymethyl-7,8-dihydropterin diphosphate + 4-Aminobenzoate <=> Diphosphate + Dihydropteroate (R03067, EC 2.5.1.15). Catalysed by dihydropteroate synthase: folP.
11. Dihydropteroate <=> Dihydrofolate. ATP + Dihydropteroate + L-Glutamate <=> ADP + Orthophosphate + Dihydrofolate (R02237, EC 6.3.2.12, 6.3.2.17). Catalysed by dihydrofolate synthase / folylpolyglutamate synthase: FDQ92_10400.
12. Dihydrofolate <=> Tetrahydrofolate. Reaction R00936 or R00939. No gene is listed for this step.

## Cobalamin biosynthesis, cobyrinate a,c-diamide => cobalamin (module M00122, partly present)
1. Cob(II)yrinate a,c diamide <=> Adenosyl cobyrinate a,c diamide. 2 ATP + 2 Cob(II)yrinate a,c diamide + [Reduced NADPH---hemoprotein reductase] <=> 2 Triphosphate + 2 Adenosyl cobyrinate a,c diamide + [Oxidized NADPH---hemoprotein reductase] (R12184, EC 2.5.1.17). Catalysed by cob(I)alamin adenosyltransferase: FDQ92_07590; cob(I)alamin adenosyltransferase: cobO (FDQ92_00845).
2. Adenosyl cobyrinate a,c diamide <=> Adenosyl cobyrinate hexaamide. Adenosyl cobyrinate a,c diamide + 4 L-Glutamine + 4 ATP + 4 H2O <=> Adenosyl cobyrinate hexaamide + 4 L-Glutamate + 4 Orthophosphate + 4 ADP (R05225, EC 6.3.5.10). Catalysed by adenosylcobyric acid synthase: FDQ92_06555.
3. Adenosyl cobyrinate hexaamide <=> Adenosyl cobinamide. ATP + Adenosyl cobyrinate hexaamide + (R)-1-Aminopropan-2-ol <=> ADP + Orthophosphate + Adenosyl cobinamide (R07302, EC 6.3.1.10). Catalysed by adenosylcobinamide-phosphate synthase: cobD (FDQ92_06560).
4. Adenosyl cobinamide <=> Adenosyl cobinamide phosphate. Adenosyl cobinamide + ATP <=> Adenosyl cobinamide phosphate + ADP (R05221, EC 2.7.1.156). Catalysed by adenosylcobinamide kinase / adenosylcobinamide-phosphate guanylyltransferase: cobU (FDQ92_06415). Alternatively: Adenosyl cobinamide + GTP <=> Adenosyl cobinamide phosphate + GDP (R06558, EC 2.7.1.156). Catalysed by adenosylcobinamide kinase / adenosylcobinamide-phosphate guanylyltransferase: cobU.
  Alternative to steps 3-4: Adenosyl cobyrinate hexaamide <=> Adenosyl cobinamide phosphate. Adenosyl cobyrinate hexaamide + D-1-Aminopropan-2-ol O-phosphate + ATP <=> Adenosyl cobinamide phosphate + ADP + Orthophosphate (R06529, EC 6.3.1.10). Catalysed by adenosylcobinamide-phosphate synthase: cobD.
5. Adenosyl cobinamide phosphate <=> Adenosine-GDP-cobinamide. Adenosyl cobinamide phosphate + GTP <=> Adenosine-GDP-cobinamide + Diphosphate (R05222, EC 2.7.7.62). Catalysed by adenosylcobinamide kinase / adenosylcobinamide-phosphate guanylyltransferase: cobU.
6. New starting compound: Dimethylbenzimidazole <=> N1-(5-Phospho-alpha-D-ribosyl)-5,6-dimethylbenzimidazole. Nicotinate D-ribonucleotide + Dimethylbenzimidazole <=> Nicotinate + N1-(5-Phospho-alpha-D-ribosyl)-5,6-dimethylbenzimidazole + H+ (R04148, EC 2.4.2.21). Catalysed by nicotinate-nucleotide--dimethylbenzimidazole phosphoribosyltransferase: cobT (FDQ92_05020).
7. N1-(5-Phospho-alpha-D-ribosyl)-5,6-dimethylbenzimidazole <=> alpha-Ribazole. Reaction R04594. No gene is listed for this step.
8. Adenosine-GDP-cobinamide + alpha-Ribazole <=> Cobamide coenzyme. Cobamide coenzyme + GMP <=> Adenosine-GDP-cobinamide + alpha-Ribazole (R05223, EC 2.7.8.26). Catalysed by adenosylcobinamide-GDP ribazoletransferase: cobS (FDQ92_06420).

## Riboflavin biosynthesis, plants and bacteria, GTP => riboflavin/FMN/FAD (module M00125, partly present)
1. GTP <=> 2,5-Diamino-6-(5-phospho-D-ribosylamino)pyrimidin-4(3H)-one. GTP + 4 H2O <=> Formate + 2,5-Diamino-6-(5-phospho-D-ribosylamino)pyrimidin-4(3H)-one + 2 Orthophosphate (R00425, EC 3.5.4.25). Catalysed by 3,4-dihydroxy 2-butanone 4-phosphate synthase / GTP cyclohydrolase II: FDQ92_10830.
2. 2,5-Diamino-6-(5-phospho-D-ribosylamino)pyrimidin-4(3H)-one <=> 5-Amino-6-(5'-phosphoribosylamino)uracil. 2,5-Diamino-6-(5-phospho-D-ribosylamino)pyrimidin-4(3H)-one + H2O <=> 5-Amino-6-(5'-phosphoribosylamino)uracil + Ammonia (R03459, EC 3.5.4.26). Catalysed by diaminohydroxyphosphoribosylaminopyrimidine deaminase / 5-amino-6-(5-phosphoribosylamino)uracil reductase: ribD (FDQ92_10840).
3. 5-Amino-6-(5'-phosphoribosylamino)uracil <=> 5-Amino-6-(5'-phospho-D-ribitylamino)uracil. 5-Amino-6-(5'-phospho-D-ribitylamino)uracil + NADP+ <=> 5-Amino-6-(5'-phosphoribosylamino)uracil + NADPH + H+ (R03458, EC 1.1.1.193). Catalysed by diaminohydroxyphosphoribosylaminopyrimidine deaminase / 5-amino-6-(5-phosphoribosylamino)uracil reductase: ribD.
4. 5-Amino-6-(5'-phospho-D-ribitylamino)uracil <=> 5-Amino-6-(1-D-ribitylamino)uracil. Reaction R07280. No gene is listed for this step.
5. New starting compound: D-Ribulose 5-phosphate <=> L-3,4-Dihydroxybutan-2-one 4-phosphate. D-Ribulose 5-phosphate <=> L-3,4-Dihydroxybutan-2-one 4-phosphate + Formate (R07281, EC 4.1.99.12). Catalysed by 3,4-dihydroxy 2-butanone 4-phosphate synthase / GTP cyclohydrolase II: FDQ92_10830.
6. 5-Amino-6-(1-D-ribitylamino)uracil + L-3,4-Dihydroxybutan-2-one 4-phosphate <=> 6,7-Dimethyl-8-(D-ribityl)lumazine. 5-Amino-6-(1-D-ribitylamino)uracil + L-3,4-Dihydroxybutan-2-one 4-phosphate <=> 6,7-Dimethyl-8-(D-ribityl)lumazine + 2 H2O + Orthophosphate (R04457, EC 2.5.1.78). Catalysed by 6,7-dimethyl-8-ribityllumazine synthase: FDQ92_10825.
7. 6,7-Dimethyl-8-(D-ribityl)lumazine <=> Riboflavin. 2 6,7-Dimethyl-8-(D-ribityl)lumazine <=> Riboflavin + 5-Amino-6-(1-D-ribitylamino)uracil (R00066, EC 2.5.1.9). Catalysed by riboflavin synthase: FDQ92_10835.
8. Riboflavin <=> FMN. ATP + Riboflavin <=> ADP + FMN (R00549, EC 2.7.1.26). Catalysed by riboflavin kinase / FMN adenylyltransferase: FDQ92_12410.
9. FMN <=> FAD. ATP + FMN <=> Diphosphate + FAD (R00161, EC 2.7.7.2). Catalysed by riboflavin kinase / FMN adenylyltransferase: FDQ92_12410.

## Histidine biosynthesis, PRPP => histidine (module M00026, partly present)
1. 5-Phospho-alpha-D-ribose 1-diphosphate <=> 1-(5-Phospho-D-ribosyl)-ATP. 1-(5-Phospho-D-ribosyl)-ATP + Diphosphate <=> ATP + 5-Phospho-alpha-D-ribose 1-diphosphate (R01071, EC 2.4.2.17). Catalysed by ATP phosphoribosyltransferase: FDQ92_12010.
2. 1-(5-Phospho-D-ribosyl)-ATP <=> Phosphoribosyl-AMP. Reaction R04035. No gene is listed for this step.
3. Phosphoribosyl-AMP <=> 5-(5-Phospho-D-ribosylaminoformimino)-1-(5-phosphoribosyl)-imidazole-4-carboxamide. Phosphoribosyl-AMP + H2O <=> 5-(5-Phospho-D-ribosylaminoformimino)-1-(5-phosphoribosyl)-imidazole-4-carboxamide (R04037, EC 3.5.4.19). Catalysed by phosphoribosyl-AMP cyclohydrolase: hisI (FDQ92_12015).
4. 5-(5-Phospho-D-ribosylaminoformimino)-1-(5-phosphoribosyl)-imidazole-4-carboxamide <=> N-(5'-Phospho-D-1'-ribulosylformimino)-5-amino-1-(5''-phospho-D-ribosyl)-4-imidazolecarboxamide (R04640, EC 5.3.1.16). Catalysed by phosphoribosylformimino-5-aminoimidazole carboxamide ribotide isomerase: hisA (FDQ92_12595).
5. N-(5'-Phospho-D-1'-ribulosylformimino)-5-amino-1-(5''-phospho-D-ribosyl)-4-imidazolecarboxamide <=> D-erythro-1-(Imidazol-4-yl)glycerol 3-phosphate. N-(5'-Phospho-D-1'-ribulosylformimino)-5-amino-1-(5''-phospho-D-ribosyl)-4-imidazolecarboxamide + L-Glutamine <=> D-erythro-1-(Imidazol-4-yl)glycerol 3-phosphate + 1-(5'-Phosphoribosyl)-5-amino-4-imidazolecarboxamide + L-Glutamate (R04558, EC 4.3.2.10). Catalysed by imidazole glycerol-phosphate synthase: hisF (FDQ92_14055).
6. D-erythro-1-(Imidazol-4-yl)glycerol 3-phosphate <=> 3-(Imidazol-4-yl)-2-oxopropyl phosphate. D-erythro-1-(Imidazol-4-yl)glycerol 3-phosphate <=> 3-(Imidazol-4-yl)-2-oxopropyl phosphate + H2O (R03457, EC 4.2.1.19). Catalysed by imidazoleglycerol-phosphate dehydratase: hisB (FDQ92_04690).
7. 3-(Imidazol-4-yl)-2-oxopropyl phosphate <=> L-Histidinol phosphate. L-Histidinol phosphate + 2-Oxoglutarate <=> 3-(Imidazol-4-yl)-2-oxopropyl phosphate + L-Glutamate (R03243, EC 2.6.1.9). Catalysed by histidinol-phosphate aminotransferase: FDQ92_08295.
8. L-Histidinol phosphate <=> L-Histidinol. Reaction R03013. No gene is listed for this step.
9. L-Histidinol <=> L-Histidinal. L-Histidinol + NAD+ <=> L-Histidinal + NADH + H+ (R03012, EC 1.1.1.23). Catalysed by histidinol dehydrogenase: hisD (FDQ92_03330).
10. L-Histidinal <=> L-Histidine. L-Histidinal + H2O + NAD+ <=> L-Histidine + NADH + H+ (R01163, EC 1.1.1.23). Catalysed by histidinol dehydrogenase: hisD.

## Deoxyribonucleotide biosynthesis, ADP/GDP/CDP/UDP => dATP/dGTP/dCTP/dUTP (module M00053, partly present)
1. ADP <=> dADP. dADP + Thioredoxin disulfide + H2O <=> Thioredoxin + ADP (R02017, EC 1.17.4.1). Catalysed by ribonucleoside-diphosphate reductase alpha chain: FDQ92_02020.
2. dADP <=> dATP. ATP + dADP <=> ADP + dATP (R01137, EC 2.7.4.6). Catalysed by nucleoside-diphosphate kinase: FDQ92_11925.
3. New starting compound: GDP <=> dGDP. dGDP + Thioredoxin disulfide + H2O <=> GDP + Thioredoxin (R02019, EC 1.17.4.1). Catalysed by ribonucleoside-diphosphate reductase alpha chain: FDQ92_02020.
4. dGDP <=> dGTP. ATP + dGDP <=> ADP + dGTP (R01857, EC 2.7.4.6). Catalysed by nucleoside-diphosphate kinase: FDQ92_11925.
5. New starting compound: CDP <=> dCDP. dCDP + Thioredoxin disulfide + H2O <=> Thioredoxin + CDP (R02024, EC 1.17.4.1). Catalysed by ribonucleoside-diphosphate reductase alpha chain: FDQ92_02020.
6. dCDP <=> dCTP. ATP + dCDP <=> ADP + dCTP (R02326, EC 2.7.4.6). Catalysed by nucleoside-diphosphate kinase: FDQ92_11925.
7. New starting compound: UDP <=> dUDP. dUDP + Thioredoxin disulfide + H2O <=> Thioredoxin + UDP (R02018, EC 1.17.4.1). Catalysed by ribonucleoside-diphosphate reductase alpha chain: FDQ92_02020.
8. dUDP <=> dUTP. ATP + dUDP <=> ADP + dUTP (R02331, EC 2.7.4.6). Catalysed by nucleoside-diphosphate kinase: FDQ92_11925.

## KDO2-lipid A biosynthesis, Raetz pathway, LpxL-LpxM type (module M00060, partly present)
1. UDP-N-acetyl-alpha-D-glucosamine <=> UDP-3-O-(3-hydroxytetradecanoyl)-N-acetylglucosamine. (3R)-3-Hydroxytetradecanoyl-[acyl-carrier protein] + UDP-N-acetyl-alpha-D-glucosamine <=> Acyl-carrier protein + UDP-3-O-(3-hydroxytetradecanoyl)-N-acetylglucosamine (R04567, EC 2.3.1.129). Catalysed by UDP-N-acetylglucosamine acyltransferase: lpxA (FDQ92_13040).
2. UDP-3-O-(3-hydroxytetradecanoyl)-N-acetylglucosamine <=> UDP-3-O-(3-hydroxytetradecanoyl)-D-glucosamine. UDP-3-O-(3-hydroxytetradecanoyl)-N-acetylglucosamine + H2O <=> UDP-3-O-(3-hydroxytetradecanoyl)-D-glucosamine + Acetate (R04587, EC 3.5.1.108). Catalysed by UDP-3-O-[3-hydroxymyristoyl] N-acetylglucosamine deacetylase: FDQ92_14025.
3. UDP-3-O-(3-hydroxytetradecanoyl)-D-glucosamine <=> UDP-2,3-bis(3-hydroxytetradecanoyl)glucosamine. UDP-3-O-(3-hydroxytetradecanoyl)-D-glucosamine + (3R)-3-Hydroxytetradecanoyl-[acyl-carrier protein] <=> UDP-2,3-bis(3-hydroxytetradecanoyl)glucosamine + Acyl-carrier protein (R04550, EC 2.3.1.191). Catalysed by UDP-3-O-[3-hydroxymyristoyl] glucosamine N-acyltransferase: lpxD (FDQ92_13050).
4. UDP-2,3-bis(3-hydroxytetradecanoyl)glucosamine <=> Lipid X. Reaction R04549. No gene is listed for this step.
5. UDP-2,3-bis(3-hydroxytetradecanoyl)glucosamine + Lipid X <=> Lipid A disaccharide. UDP-2,3-bis(3-hydroxytetradecanoyl)glucosamine + Lipid X <=> UDP + Lipid A disaccharide (R04606, EC 2.4.1.182). Catalysed by lipid-A-disaccharide synthase: FDQ92_13030.
6. Lipid A disaccharide <=> 2,3,2'3'-Tetrakis(3-hydroxytetradecanoyl)-D-glucosaminyl-1,6-beta-D-glucosamine 1,4'-bisphosphate. ATP + Lipid A disaccharide <=> ADP + 2,3,2'3'-Tetrakis(3-hydroxytetradecanoyl)-D-glucosaminyl-1,6-beta-D-glucosamine 1,4'-bisphosphate (R04657, EC 2.7.1.130). Catalysed by tetraacyldisaccharide 4'-kinase: lpxK (FDQ92_14500).
7. 2,3,2'3'-Tetrakis(3-hydroxytetradecanoyl)-D-glucosaminyl-1,6-beta-D-glucosamine 1,4'-bisphosphate <=> 3-Deoxy-D-manno-octulosonyl-lipid IV(A). 2,3,2'3'-Tetrakis(3-hydroxytetradecanoyl)-D-glucosaminyl-1,6-beta-D-glucosamine 1,4'-bisphosphate + CMP-3-deoxy-D-manno-octulosonate <=> 3-Deoxy-D-manno-octulosonyl-lipid IV(A) + CMP (R04658, EC 2.4.99.12). Catalysed by 3-deoxy-D-manno-octulosonic-acid transferase: FDQ92_06175, FDQ92_13020.
8. 3-Deoxy-D-manno-octulosonyl-lipid IV(A) <=> KDO2-lipid IVA. 3-Deoxy-D-manno-octulosonyl-lipid IV(A) + CMP-3-deoxy-D-manno-octulosonate <=> KDO2-lipid IVA + CMP (R05074, EC 2.4.99.13). Catalysed by 3-deoxy-D-manno-octulosonic-acid transferase: FDQ92_06175, FDQ92_13020.
9. KDO2-lipid IVA <=> Lauroyl-KDO2-lipid IV(A). Dodecanoyl-[acyl-carrier protein] + KDO2-lipid IVA <=> Lauroyl-KDO2-lipid IV(A) + Acyl-carrier protein (R05146, EC 2.3.1.241). Catalysed by Kdo2-lipid IVA lauroyltransferase/acyltransferase: FDQ92_06670.
10. Lauroyl-KDO2-lipid IV(A) <=> KDO2-lipid A. Reaction R05075. No gene is listed for this step.

## Cobalamin biosynthesis, aerobic, uroporphyrinogen III => precorrin 2 => cobyrinate a,c-diamide (module M00925, partly present)
1. Uroporphyrinogen III <=> Precorrin 2. Reaction R03194 (cobA), as in step 1 of module M00924.
2. Precorrin 2 <=> Precorrin 3A. S-Adenosyl-L-methionine + Precorrin 2 <=> S-Adenosyl-L-homocysteine + Precorrin 3A + H+ (R03948, EC 2.1.1.130). Catalysed by precorrin-2/cobalt-factor-2 C20-methyltransferase: cobI.
3. Precorrin 3A <=> Precorrin 3B. Reaction R05217. No gene is listed for this step.
4. Precorrin 3B <=> Precorrin 4. S-Adenosyl-L-methionine + Precorrin 3B <=> S-Adenosyl-L-homocysteine + Precorrin 4 (R05180, EC 2.1.1.131). Catalysed by precorrin-3B C17-methyltransferase / cobalt-factor III methyltransferase: FDQ92_11370.
5. Precorrin 4 <=> Precorrin 5. S-Adenosyl-L-methionine + Precorrin 4 <=> S-Adenosyl-L-homocysteine + Precorrin 5 (R05181, EC 2.1.1.133). Catalysed by precorrin-4/cobalt-precorrin-4 C11-methyltransferase: FDQ92_10645, cobM.
6. Precorrin 5 <=> Precorrin 6X. Reaction R05219. No gene is listed for this step.
7. Precorrin 6X <=> Precorrin 6Y. Reaction R05150. No gene is listed for this step.
8. Precorrin 6Y <=> Precorrin 8X. 2 S-Adenosyl-L-methionine + Precorrin 6Y <=> 2 S-Adenosyl-L-homocysteine + Precorrin 8X + CO2 (R05149, EC 2.1.1.132). Catalysed by precorrin-6B C5,15-methyltransferase / cobalt-precorrin-6B C5,C15-methyltransferase: cbiE.
9. Precorrin 8X <=> Hydrogenobyrinate (R05177, EC 5.4.99.61). Catalysed by precorrin-8X/cobalt-precorrin-8 methylmutase: FDQ92_03420.
10. Hydrogenobyrinate <=> Hydrogenobyrinate a,c diamide. Hydrogenobyrinate + 2 L-Glutamine + 2 ATP + 2 H2O <=> Hydrogenobyrinate a,c diamide + 2 Orthophosphate + 2 L-Glutamate + 2 ADP (R05224, EC 6.3.5.9). Catalysed by cobyrinic acid a,c-diamide synthase: FDQ92_05045, FDQ92_06550.
11. Hydrogenobyrinate a,c diamide <=> Cob(II)yrinate a,c diamide. Hydrogenobyrinate a,c diamide + Cobalt ion + ATP + H2O <=> Cob(II)yrinate a,c diamide + Orthophosphate + ADP + H+ (R05227, EC 6.6.1.2). Catalysed by cobaltochelatase CobN: FDQ92_13895.

## Reductive acetyl-CoA pathway (Wood-Ljungdahl pathway) (module M00377, partly present)
1. CO2 <=> CO. CO + H2O + 2 Oxidized ferredoxin <=> CO2 + 2 Reduced ferredoxin + 2 H+ (R07157, EC 1.2.7.4). Catalysed by anaerobic carbon-monoxide dehydrogenase catalytic subunit: cooS (FDQ92_02155), cooS (FDQ92_06245).
2. From the substrate of step 1: CO2 <=> Formate. Formate + NADP+ <=> CO2 + NADPH + H+ (R00134, EC 1.17.1.10). Catalysed by formate dehydrogenase (NADP+) beta subunit: FDQ92_14530, FDQ92_14660.
3. Formate + Tetrahydrofolate <=> 10-Formyltetrahydrofolate. Reaction R00943 (FDQ92_07480), as in step 4 of module M00141.
4. 10-Formyltetrahydrofolate <=> 5,10-Methenyltetrahydrofolate. Reaction R01655 (FDQ92_07480, FDQ92_07485), as in step 3 of module M00141.
5. 5,10-Methenyltetrahydrofolate <=> 5,10-Methylenetetrahydrofolate. Reaction R01220 (FDQ92_07480, FDQ92_07485), as in step 2 of module M00141.
6. 5,10-Methylenetetrahydrofolate <=> 5-Methyltetrahydrofolate. 5-Methyltetrahydrofolate + NAD+ <=> 5,10-Methylenetetrahydrofolate + NADH + H+ (R07168, EC 1.5.1.54). Catalysed by methylenetetrahydrofolate reductase (NADH): FDQ92_07545.
7. CO + 5-Methyltetrahydrofolate => Tetrahydrofolate + Acetyl-CoA. 5-Methyltetrahydrofolate + Co(I) corrinoid protein + H+ <=> Methyl-Co(III) corrinoid protein + Tetrahydrofolate (R02289). No gene is listed for this reaction. Then: Acetyl-CoA + Co(I) corrinoid protein + H+ <=> CO + Methyl-Co(III) corrinoid protein + CoA (R08433, EC 2.3.1.169). Catalysed by acetyl-CoA synthase: cdhC (FDQ92_06240). Alternatively: Tetrahydrofolate + Acetyl-CoA <=> 5-Methyltetrahydrofolate + CoA + CO (R10243, EC 2.3.1.169). Catalysed by acetyl-CoA decarbonylase/synthase, CODH/ACS complex subunit delta: FDQ92_06250; acetyl-CoA decarbonylase/synthase, CODH/ACS complex subunit gamma: FDQ92_06235; acetyl-CoA synthase: cdhC.

## C5 isoprenoid biosynthesis, non-mevalonate pathway (module M00096, partly present)
1. D-Glyceraldehyde 3-phosphate + Pyruvate <=> 1-Deoxy-D-xylulose 5-phosphate. Pyruvate + D-Glyceraldehyde 3-phosphate <=> 1-Deoxy-D-xylulose 5-phosphate + CO2 (R05636, EC 2.2.1.7). Catalysed by 1-deoxy-D-xylulose-5-phosphate synthase: dxs (FDQ92_07060).
2. 1-Deoxy-D-xylulose 5-phosphate <=> 2-C-Methyl-D-erythritol 4-phosphate. 2-C-Methyl-D-erythritol 4-phosphate + NADP+ <=> 1-Deoxy-D-xylulose 5-phosphate + NADPH + H+ (R05688, EC 1.1.1.267). Catalysed by 1-deoxy-D-xylulose-5-phosphate reductoisomerase: FDQ92_04030.
3. 2-C-Methyl-D-erythritol 4-phosphate <=> 4-(Cytidine 5'-diphospho)-2-C-methyl-D-erythritol. 2-C-Methyl-D-erythritol 4-phosphate + CTP <=> 4-(Cytidine 5'-diphospho)-2-C-methyl-D-erythritol + Diphosphate (R05633, EC 2.7.7.60). Catalysed by 2-C-methyl-D-erythritol 4-phosphate cytidylyltransferase: ispD (FDQ92_12540).
4. 4-(Cytidine 5'-diphospho)-2-C-methyl-D-erythritol <=> 2-Phospho-4-(cytidine 5'-diphospho)-2-C-methyl-D-erythritol. 4-(Cytidine 5'-diphospho)-2-C-methyl-D-erythritol + ATP <=> 2-Phospho-4-(cytidine 5'-diphospho)-2-C-methyl-D-erythritol + ADP (R05634, EC 2.7.1.148). Catalysed by 4-diphosphocytidyl-2-C-methyl-D-erythritol kinase: FDQ92_05415.
5. 2-Phospho-4-(cytidine 5'-diphospho)-2-C-methyl-D-erythritol <=> 2-C-Methyl-D-erythritol 2,4-cyclodiphosphate. 2-Phospho-4-(cytidine 5'-diphospho)-2-C-methyl-D-erythritol <=> 2-C-Methyl-D-erythritol 2,4-cyclodiphosphate + CMP (R05637, EC 4.6.1.12). Catalysed by 2-C-methyl-D-erythritol 2,4-cyclodiphosphate synthase: FDQ92_12535.
6. 2-C-Methyl-D-erythritol 2,4-cyclodiphosphate <=> 1-Hydroxy-2-methyl-2-butenyl 4-diphosphate. 2-C-Methyl-D-erythritol 2,4-cyclodiphosphate + 2 Reduced ferredoxin <=> 1-Hydroxy-2-methyl-2-butenyl 4-diphosphate + H2O + 2 Oxidized ferredoxin (R08689, EC 1.17.7.1). Catalysed by (E)-4-hydroxy-3-methylbut-2-enyl-diphosphate synthase: ispG (FDQ92_10505). Alternatively: 1-Hydroxy-2-methyl-2-butenyl 4-diphosphate + H2O + Oxidized flavodoxin <=> 2-C-Methyl-D-erythritol 2,4-cyclodiphosphate + Reduced flavodoxin (R10859, EC 1.17.7.3). Catalysed by (E)-4-hydroxy-3-methylbut-2-enyl-diphosphate synthase: ispG.
7. 1-Hydroxy-2-methyl-2-butenyl 4-diphosphate <=> Isopentenyl diphosphate. Reaction R05884. No gene is listed for this step.
8. Isopentenyl diphosphate <=> Dimethylallyl diphosphate. Reaction R01123. No gene is listed for this step.

## Siroheme biosynthesis, glutamyl-tRNA => siroheme (module M00846, partly present)
1. L-Glutamyl-tRNA(Glu) <=> (S)-4-Amino-5-oxopentanoate. L-Glutamyl-tRNA(Glu) + NADPH + H+ <=> (S)-4-Amino-5-oxopentanoate + tRNA(Glu) + NADP+ (R04109, EC 1.2.1.70). Catalysed by glutamyl-tRNA reductase: FDQ92_09370.
2. (S)-4-Amino-5-oxopentanoate <=> 5-Aminolevulinate. 5-Aminolevulinate <=> (S)-4-Amino-5-oxopentanoate (R02272, EC 5.4.3.8). Catalysed by glutamate-1-semialdehyde 2,1-aminomutase: hemL (FDQ92_09290).
3. 5-Aminolevulinate <=> Porphobilinogen. 2 5-Aminolevulinate <=> Porphobilinogen + 2 H2O (R00036, EC 4.2.1.24). Catalysed by porphobilinogen synthase: hemB (FDQ92_08375).
4. Porphobilinogen <=> Hydroxymethylbilane. 4 Porphobilinogen + H2O <=> Hydroxymethylbilane + 4 Ammonia (R00084, EC 2.5.1.61). Catalysed by hydroxymethylbilane synthase: hemC (FDQ92_10320).
5. Hydroxymethylbilane <=> Uroporphyrinogen III. Hydroxymethylbilane <=> Uroporphyrinogen III + H2O (R03165, EC 4.2.1.75). Catalysed by uroporphyrinogen III methyltransferase / synthase: cobA.
6. Uroporphyrinogen III <=> Precorrin 2. Reaction R03194 (cobA), as in step 1 of module M00924.
7. Precorrin 2 <=> Sirohydrochlorin. Reaction R03947 (FDQ92_09380), as in step 2 of module M00924.
8. Sirohydrochlorin <=> Siroheme. Reaction R02864. No gene is listed for this step.

## De novo pyrimidine biosynthesis, glutamine (+ PRPP) => UMP (module M00051, partly present)
1. L-Glutamine <=> Carbamoyl phosphate. 2 ATP + L-Glutamine + HCO3- + H2O <=> 2 ADP + Orthophosphate + L-Glutamate + Carbamoyl phosphate (R00575, EC 6.3.5.5). Catalysed by carbamoyl-phosphate synthase large subunit: carB (FDQ92_04095); carbamoyl-phosphate synthase small subunit: carA (FDQ92_04090).
2. Carbamoyl phosphate <=> N-Carbamoyl-L-aspartate. Carbamoyl phosphate + L-Aspartate <=> Orthophosphate + N-Carbamoyl-L-aspartate (R01397, EC 2.1.3.2). Catalysed by aspartate carbamoyltransferase catalytic subunit: FDQ92_08335.
3. N-Carbamoyl-L-aspartate <=> (S)-Dihydroorotate. (S)-Dihydroorotate + H2O <=> N-Carbamoyl-L-aspartate (R01993, EC 3.5.2.3). Catalysed by dihydroorotase: FDQ92_08330.
4. (S)-Dihydroorotate <=> Orotate. (S)-Dihydroorotate + NAD+ <=> Orotate + H+ + NADH (R01869, EC 1.3.1.14). Catalysed by dihydroorotate dehydrogenase electron transfer subunit: FDQ92_09870; dihydroorotate dehydrogenase (NAD+) catalytic subunit: FDQ92_09865.
5. Orotate + 5-Phospho-alpha-D-ribose 1-diphosphate <=> Orotidine 5'-phosphate. Orotidine 5'-phosphate + Diphosphate <=> Orotate + 5-Phospho-alpha-D-ribose 1-diphosphate (R01870, EC 2.4.2.10). Catalysed by orotate phosphoribosyltransferase: pyrE (FDQ92_04965).
6. Orotidine 5'-phosphate <=> UMP. Orotidine 5'-phosphate <=> UMP + CO2 (R00965, EC 4.1.1.23). Catalysed by orotidine-5'-phosphate decarboxylase: pyrF (FDQ92_10420).

## Pimeloyl-ACP biosynthesis, BioC-BioH pathway, malonyl-ACP => pimeloyl-ACP (module M00572, partly present)
1. Malonyl-[acyl-carrier protein] <=> Malonyl-[acp] methyl ester. Reaction R09543. No gene is listed for this step.
2. Malonyl-[acp] methyl ester <=> 3-Ketoglutaryl-[acp] methyl ester. Malonyl-[acp] methyl ester + Malonyl-[acyl-carrier protein] <=> 3-Ketoglutaryl-[acp] methyl ester + CO2 + Acyl-carrier protein (R10115, EC 2.3.1.179). Catalysed by 3-oxoacyl-[acyl-carrier-protein] synthase II: FDQ92_08985, fabF.
